One subsystem of 1549855.20 (emmamglass/ProbioticsAndWomensHealth), a genome-scale metabolic model of Haematospirillum jordaniae: 10 reactions and 13 genes.
The model file names no subsystems; reactions are grouped by the subsystem or pathway that their identifiers have in BiGG, VMH, KEGG or MetaCyc, so a group may be only a fragment of its pathway.
Identifiers like hjo:AY555_05175 are KEGG genes, often of other species, which seem to stand in for this genome's matching genes.

1. N-Succinyl-LL-2,6-diaminoheptanedioate amidohydrolase, EC 3.5.1.18
   N-Succinyl-L-2,6-diaminopimelate + H2O ⇌ Succinate + LL-2,6-Diaminopimelate  (cytosol)
   Genes: hjo:AY555_05175

2. Ll-Dap Aminotransferase, EC 2.6.1.83
   LL-2,6-Diaminopimelate + 2-Oxoglutarate → tetrahydrodipicolinate + H2O + L-Glutamate + H+  (cytosol)
   Genes: tav:G4V39_04730

3. N-Succinyl-L-2,6-Diaminoheptanedioate:2-Oxoglutarate Amino-Transferase, EC 2.6.1.17
   2-Oxoglutarate + N-Succinyl-L-2,6-diaminopimelate ⇌ N-Succinyl-L-2-amino-6-oxopimelate + L-Glutamate  (cytosol)
   Genes: hjo:AY555_01950

4. Succinyl-Coa:2,3,4,5-Tetrahydropyridine-2,6-Dicarboxylate N-Succinyltransferase, EC 2.3.1.117
   H2O + Succinyl-CoA + tetrahydrodipicolinate ⇌ N-Succinyl-L-2-amino-6-oxopimelate + CoA  (cytosol)
   Genes: hjo:AY555_05180

5. (S)-2,3,4,5-tetrahydropyridine-2,6-dicarboxylate:NAD(P)+ oxidoreductase, EC 1.3.1.26
   NAD + tetrahydrodipicolinate ⇌ Dihydrodipicolinate + NADH + H+  (cytosol)
   Genes: hjo:AY555_03085

6. (S)-2,3,4,5-tetrahydropyridine-2,6-dicarboxylate:NAD(P)+ oxidoreductase, EC 1.3.1.26
   NADP + tetrahydrodipicolinate ⇌ NADPH + H+ + Dihydrodipicolinate  (cytosol)
   Genes: hjo:AY555_03085

7. DAPE, EC 5.1.1.7
   LL-2,6-Diaminopimelate ⇌ meso-2,6-Diaminopimelate  (cytosol)
   Genes: hjo:AY555_03610

8. DAP-decarboxylase, EC 4.1.1.20
   meso-2,6-Diaminopimelate + H+ → CO2 + L-Lysine  (cytosol)
   Genes: hjo:AY555_03295

9. Udp-N-Acetylmuramoyl-L-Alanyl-D-Glutamate:(L)-Meso-2,6-Diaminoheptanedioate Gamma-Ligase (Adp-Forming), EC 6.3.2.13
   ATP + meso-2,6-Diaminopimelate + UDP-N-acetylmuramoyl-L-alanyl-D-glutamate → UDP-N-acetylmuramoyl-L-alanyl-D-gamma-glutamyl-meso-2-6-diaminopimelate + ADP + Phosphate + H+  (cytosol)
   Genes: dvn:HQ394_11135 or hjo:AY555_06130

10. UDP-N-acetylmuramoyl-L-alanyl-D-glutamyl-meso-2,6-diaminopimeloyl-D-alanyl-D-alanine synthetase, EC 6.3.2.10, 6.3.2.15
   Ala-Ala + UDP-N-acetylmuramoyl-L-alanyl-D-gamma-glutamyl-meso-2-6-diaminopimelate + ATP ⇌ UDP-N-acetylmuramoyl-L-alanyl-D-glutamyl-6-carboxy-L-lysyl-D-alanyl- D-alanine + ADP + Phosphate + H+  (cytosol)
   Genes: kim:G3T16_04170 or hmo:HM1_1592 or halk:CUU95_12670 or hjo:AY555_06125

Genes: kim:G3T16_04170, hmo:HM1_1592, halk:CUU95_12670, hjo:AY555_06125, tav:G4V39_04730, hjo:AY555_05175, hjo:AY555_03295, hjo:AY555_03085, hjo:AY555_03610, hjo:AY555_01950, dvn:HQ394_11135, hjo:AY555_06130, hjo:AY555_05180

Subsystem: Lysine biosynthesis